A KEGG organism pathway
Organism: Macaca fascicularis (crab-eating macaque) (Eukaryotes > Animals > Mammals > Primates) (part 3 of 16)
The steps and any description are KEGG's general ones. This genome's genes are matched to them by orthology.

[Reaction sequence 11]
Step 9: 1-(5'-Phosphoribosyl)-5-amino-4-(N-succinocarboxamide)-imidazole <=> 1-(5'-Phosphoribosyl)-5-amino-4-imidazolecarboxamide. 1-(5'-Phosphoribosyl)-5-amino-4-(N-succinocarboxamide)-imidazole <=> Fumarate + 1-(5'-Phosphoribosyl)-5-amino-4-imidazolecarboxamide (R04559, EC 4.3.2.2). Catalysed by adenylosuccinate lyase: ADSL (101864843).
Step 10: 1-(5'-Phosphoribosyl)-5-amino-4-imidazolecarboxamide <=> 1-(5'-Phosphoribosyl)-5-formamido-4-imidazolecarboxamide. 10-Formyltetrahydrofolate + 1-(5'-Phosphoribosyl)-5-amino-4-imidazolecarboxamide <=> Tetrahydrofolate + 1-(5'-Phosphoribosyl)-5-formamido-4-imidazolecarboxamide (R04560, EC 2.1.2.3). Catalysed by phosphoribosylaminoimidazolecarboxamide formyltransferase / IMP cyclohydrolase: ATIC (102118853).
Step 11: 1-(5'-Phosphoribosyl)-5-formamido-4-imidazolecarboxamide <=> IMP. IMP + H2O <=> 1-(5'-Phosphoribosyl)-5-formamido-4-imidazolecarboxamide (R01127, EC 3.5.4.10). Catalysed by phosphoribosylaminoimidazolecarboxamide formyltransferase / IMP cyclohydrolase: ATIC.

[Reaction sequence 12]
Step 1: L-Lysine <=> N6-(L-1,3-Dicarboxypropyl)-L-lysine. N6-(L-1,3-Dicarboxypropyl)-L-lysine + NADP+ + H2O <=> L-Lysine + 2-Oxoglutarate + NADPH + H+ (R00716, EC 1.5.1.8). Catalysed by alpha-aminoadipic semialdehyde synthase: AASS (102145151).
Step 2: N6-(L-1,3-Dicarboxypropyl)-L-lysine <=> L-2-Aminoadipate 6-semialdehyde. N6-(L-1,3-Dicarboxypropyl)-L-lysine + NAD+ + H2O <=> L-Glutamate + L-2-Aminoadipate 6-semialdehyde + NADH + H+ (R02313, EC 1.5.1.9). Catalysed by alpha-aminoadipic semialdehyde synthase: AASS.
Step 3: L-2-Aminoadipate 6-semialdehyde <=> L-2-Aminoadipate. L-2-Aminoadipate 6-semialdehyde + NAD+ + H2O <=> L-2-Aminoadipate + NADH + H+ (R03102, EC 1.2.1.31). Catalysed by aldehyde dehydrogenase family 7 member A1: 102115022, ALDH7A1 (102120771). Alternatively: L-2-Aminoadipate 6-semialdehyde + NADP+ + H2O <=> L-2-Aminoadipate + NADPH + H+ (R03103, EC 1.2.1.31). Catalysed by aldehyde dehydrogenase family 7 member A1: 102115022, ALDH7A1.
Step 4: L-2-Aminoadipate <=> 2-Oxoadipate. L-2-Aminoadipate + 2-Oxoglutarate <=> 2-Oxoadipate + L-Glutamate (R01939, EC 2.6.1.39). Catalysed by kynurenine/2-aminoadipate aminotransferase: AADAT (102122792).
Step 5: 2-Oxoadipate + Enzyme N6-(lipoyl)lysine => [Dihydrolipoyllysine-residue succinyltransferase] S-glutaryldihydrolipoyllysine. 2-Oxoadipate + Enzyme N6-(lipoyl)lysine <=> [Dihydrolipoyllysine-residue succinyltransferase] S-glutaryldihydrolipoyllysine + CO2 (R01940, EC 1.2.4.-). Catalysed by 2-oxoadipate dehydrogenase E1 component: DHTKD1 (102119673). Alternatively: 2-Oxoadipate + Thiamin diphosphate <=> 4-Carboxy-1-hydroxybutyryl-ThPP + CO2 (R13166, EC 1.2.4.-). Catalysed by 2-oxoadipate dehydrogenase E1 component: DHTKD1. Then: 4-Carboxy-1-hydroxybutyryl-ThPP + Enzyme N6-(lipoyl)lysine <=> [Dihydrolipoyllysine-residue succinyltransferase] S-glutaryldihydrolipoyllysine + Thiamin diphosphate (R13167, EC 1.2.4.-). Catalysed by 2-oxoadipate dehydrogenase E1 component: DHTKD1.
Step 6: [Dihydrolipoyllysine-residue succinyltransferase] S-glutaryldihydrolipoyllysine => Glutaryl-CoA. Glutaryl-CoA + Enzyme N6-(dihydrolipoyl)lysine <=> CoA + [Dihydrolipoyllysine-residue succinyltransferase] S-glutaryldihydrolipoyllysine (R02571, EC 2.3.1.61). Catalysed by 2-oxoglutarate dehydrogenase E2 component (dihydrolipoamide succinyltransferase): DLST.
- Alternative to steps 5-6: 2-Oxoadipate <=> Glutaryl-CoA. 2-Oxoadipate + CoA + NAD+ <=> Glutaryl-CoA + CO2 + NADH + H+ (R01933, EC 1.2.1.-). Catalysed by dihydrolipoyl dehydrogenase: DLD; 2-oxoglutarate dehydrogenase E2 component (dihydrolipoamide succinyltransferase): DLST; 2-oxoadipate dehydrogenase E1 component: DHTKD1.
Step 7: New starting compound: Enzyme N6-(dihydrolipoyl)lysine <=> Enzyme N6-(lipoyl)lysine. Reaction R07618 (DLD), as in step 6 of reaction sequence 7.
Step 8: From the product of step 6: Glutaryl-CoA <=> Crotonoyl-CoA. Glutaryl-CoA + Electron-transferring flavoprotein <=> Crotonoyl-CoA + Reduced electron-transferring flavoprotein + CO2 (R02488, EC 1.3.8.6). Catalysed by glutaryl-CoA dehydrogenase: GCDH (102119324).
Step 9: Crotonoyl-CoA <=> (S)-3-Hydroxybutanoyl-CoA. Reaction R03026 (ECHS1, EHHADH, HADHA), as in step 26 of reaction sequence 3.
Step 10: (S)-3-Hydroxybutanoyl-CoA <=> Acetoacetyl-CoA. Reaction R01975 (HADH, EHHADH), as in step 27 of reaction sequence 3.

[Reaction sequence 13]
Step 1: Pregnenolone <=> 17alpha-Hydroxypregnenolone. Pregnenolone + [Reduced NADPH---hemoprotein reductase] + Oxygen <=> 17alpha-Hydroxypregnenolone + [Oxidized NADPH---hemoprotein reductase] + H2O (R03783, EC 1.14.14.19). Catalysed by steroid 17alpha-monooxygenase / 17alpha-hydroxyprogesterone deacetylase: CYP17A1 (102133235).
Step 2: 17alpha-Hydroxypregnenolone <=> 17alpha-Hydroxyprogesterone. 17alpha-Hydroxypregnenolone + NAD+ <=> 17alpha-Hydroxyprogesterone + NADH + H+ (R03327, EC 1.1.1.145, 5.3.3.1). Catalysed by 3beta-hydroxy-Delta5-steroid dehydrogenase / steroid Delta-isomerase: 102129873, 102133592, 102134747, HSD3B2 (102135110).
Step 3: 17alpha-Hydroxyprogesterone <=> 5alpha-Pregnan-17alpha-ol-3,20-dione. 5alpha-Pregnan-17alpha-ol-3,20-dione + NADP+ <=> 17alpha-Hydroxyprogesterone + NADPH + H+ (R13215, EC 1.3.1.22). Catalysed by 3-oxo-5-alpha-steroid 4-dehydrogenase 1: SRD5A1 (102126671).
Step 4: 5alpha-Pregnan-17alpha-ol-3,20-dione <=> 5alpha-Pregnane-3alpha,17alpha-diol-20-one. 5alpha-Pregnan-17alpha-ol-3,20-dione + NADH + H+ <=> 5alpha-Pregnane-3alpha,17alpha-diol-20-one + NAD+ (R13216, EC 1.1.1.239, 1.1.1.357). Catalysed by 3alpha-hydroxysteroid 3-dehydrogenase / chlordecone reductase: 102116844, 102117205; 17beta-estradiol 17-dehydrogenase / all-trans-retinol dehydrogenase (NAD+) / 3alpha(17beta)-hydroxysteroid dehydrogenase (NAD+): HSD17B6 (101926544). Alternatively: 5alpha-Pregnan-17alpha-ol-3,20-dione + NADPH + H+ <=> 5alpha-Pregnane-3alpha,17alpha-diol-20-one + NADP+ (R13217, EC 1.1.1.357). Catalysed by 3alpha-hydroxysteroid 3-dehydrogenase / chlordecone reductase: 102116844, 102117205.
Step 5: 5alpha-Pregnane-3alpha,17alpha-diol-20-one <=> Androsterone. 5alpha-Pregnane-3alpha,17alpha-diol-20-one + [Reduced NADPH---hemoprotein reductase] + Oxygen <=> Androsterone + Acetate + [Oxidized NADPH---hemoprotein reductase] + H2O (R13218, EC 1.14.14.32). Catalysed by steroid 17alpha-monooxygenase / 17alpha-hydroxyprogesterone deacetylase: CYP17A1.
Step 6: Androsterone <=> Androstan-3alpha,17beta-diol. Androstan-3alpha,17beta-diol + NAD+ <=> Androsterone + NADH + H+ (R13039, EC 1.1.1.51, 1.1.1.-). Catalysed by aldo-keto reductase family 1 member C3: 102116465, HSD17B5 (102142023), AKR1C8 (102143072), 102144231; hydroxysteroid 17beta dehydrogenase 11: HSD17B11 (102131126). Alternatively: Androsterone + NADPH + H+ <=> Androstan-3alpha,17beta-diol + NADP+ (R13219, EC 1.1.1.51, 1.1.1.64). Catalysed by aldo-keto reductase family 1 member C3: 102116465, HSD17B5, AKR1C8, 102144231; testosterone 17beta-dehydrogenase (NADP+): HSD17B3 (102126699).
Step 7: Androstan-3alpha,17beta-diol <=> Dihydrotestosterone. Androstan-3alpha,17beta-diol + NAD+ <=> Dihydrotestosterone + NADH + H+ (R04330, EC 1.1.1.239, 1.1.1.-). Catalysed by 17beta-estradiol 17-dehydrogenase / all-trans-retinol dehydrogenase (NAD+) / 3alpha(17beta)-hydroxysteroid dehydrogenase (NAD+): HSD17B6; 11-cis-retinol dehydrogenase / 3alpha-hydroxysteroid dehydrogenase: RDH5 (107126391); retinol dehydrogenase / 3alpha-hydroxysteroid dehydrogenase: DHRS9 (102135055). Alternatively: Androstan-3alpha,17beta-diol + NADP+ <=> Dihydrotestosterone + NADPH + H+ (R08963, EC 1.1.1.357, 1.1.1.50). Catalysed by 3alpha-hydroxysteroid 3-dehydrogenase / chlordecone reductase: 102116844, 102117205.

[Reaction sequence 14 (genes listed for only part of it)]
Step 1: L-Methionine <=> S-Adenosyl-L-methionine. Orthophosphate + Diphosphate + S-Adenosyl-L-methionine <=> ATP + L-Methionine + H2O (R00177, EC 2.5.1.6). Catalysed by S-adenosylmethionine synthetase: MAT2A (101865874), MAT1A (102145367), MAT2B (102146698).
Step 2: S-Adenosyl-L-methionine <=> S-Adenosylmethioninamine. S-Adenosyl-L-methionine + H+ <=> S-Adenosylmethioninamine + CO2 (R00178, EC 4.1.1.50). Catalysed by S-adenosylmethionine decarboxylase: AMD1 (101926607).
Step 3: S-Adenosylmethioninamine <=> 5'-Methylthioadenosine. S-Adenosylmethioninamine + Putrescine <=> 5'-Methylthioadenosine + Spermidine (R01920, EC 2.5.1.16). Catalysed by spermidine synthase: SRM (102129512).
Step 4: 5'-Methylthioadenosine <=> 5-Methylthio-D-ribose. Reaction R01401. No gene is listed for this step.
Step 5: 5-Methylthio-D-ribose <=> S-Methyl-5-thio-D-ribose 1-phosphate. Reaction R04143. No gene is listed for this step.
- Alternative to steps 4-5: 5'-Methylthioadenosine <=> S-Methyl-5-thio-D-ribose 1-phosphate. 5'-Methylthioadenosine + Orthophosphate <=> Adenine + S-Methyl-5-thio-D-ribose 1-phosphate (R01402, EC 2.4.2.28). Catalysed by 5'-methylthioadenosine phosphorylase: MTAP (102138671); purine-nucleoside/S-methyl-5'-thioadenosine phosphorylase / adenosine deaminase: LACC1 (102143846).
Step 6: S-Methyl-5-thio-D-ribose 1-phosphate <=> S-Methyl-5-thio-D-ribulose 1-phosphate (R04420, EC 5.3.1.23). Catalysed by methylthioribose-1-phosphate isomerase: MRI1 (102132125).
Step 7: S-Methyl-5-thio-D-ribulose 1-phosphate <=> 2,3-Diketo-5-methylthiopentyl-1-phosphate. S-Methyl-5-thio-D-ribulose 1-phosphate <=> 2,3-Diketo-5-methylthiopentyl-1-phosphate + H2O (R07392, EC 4.2.1.109). Catalysed by methylthioribulose-1-phosphate dehydratase: APIP (102140281).
Step 8: 2,3-Diketo-5-methylthiopentyl-1-phosphate <=> 2-Hydroxy-3-keto-5-methylthiopentenyl-1-phosphate. Reaction R07393. No gene is listed for this step.
Step 9: 2-Hydroxy-3-keto-5-methylthiopentenyl-1-phosphate <=> 1,2-Dihydroxy-5-(methylthio)pent-1-en-3-one. Reaction R07394. No gene is listed for this step.
- Alternative to steps 8-9: 2,3-Diketo-5-methylthiopentyl-1-phosphate <=> 1,2-Dihydroxy-5-(methylthio)pent-1-en-3-one. 2,3-Diketo-5-methylthiopentyl-1-phosphate + H2O <=> 1,2-Dihydroxy-5-(methylthio)pent-1-en-3-one + Orthophosphate (R07395, EC 3.1.3.77). Catalysed by enolase-phosphatase E1: 102133226, ENOPH1 (123573572).
Step 10: 1,2-Dihydroxy-5-(methylthio)pent-1-en-3-one <=> 4-Methylthio-2-oxobutanoic acid. 1,2-Dihydroxy-5-(methylthio)pent-1-en-3-one + Oxygen <=> 4-Methylthio-2-oxobutanoic acid + Formate (R07364, EC 1.13.11.54). Catalysed by 1,2-dihydroxy-3-keto-5-methylthiopentene dioxygenase: ADI1 (102141197).
Step 11: 4-Methylthio-2-oxobutanoic acid <=> L-Methionine. 4-Methylthio-2-oxobutanoic acid + L-Glutamate <=> L-Methionine + 2-Oxoglutarate (R07396, EC 2.6.1.5). Catalysed by tyrosine aminotransferase: TAT (102144775).

[Reaction sequence 15]
Step 1: L-Leucine <=> 4-Methyl-2-oxopentanoate. L-Leucine + 2-Oxoglutarate <=> 4-Methyl-2-oxopentanoate + L-Glutamate (R01090, EC 2.6.1.42). Catalysed by branched-chain amino acid aminotransferase: BCAT2 (101867047), BCAT1 (102130337).
Step 2: 4-Methyl-2-oxopentanoate + Enzyme N6-(lipoyl)lysine => [Dihydrolipoyllysine-residue (2-methylpropanoyl)transferase] S-(3-methylbutanoyl)dihydrolipoyllysine. 4-Methyl-2-oxopentanoate + Thiamin diphosphate <=> 3-Methyl-1-hydroxybutyl-ThPP + CO2 (R07601, EC 1.2.4.4). Catalysed by 2-oxoisovalerate dehydrogenase E1 component subunit alpha: BCKDHA (102134149); 2-oxoisovalerate dehydrogenase E1 component subunit beta: BCKDHB (102136327). Then: 3-Methyl-1-hydroxybutyl-ThPP + Enzyme N6-(lipoyl)lysine <=> [Dihydrolipoyllysine-residue (2-methylpropanoyl)transferase] S-(3-methylbutanoyl)dihydrolipoyllysine + Thiamin diphosphate (R07602, EC 1.2.4.4). Catalysed by 2-oxoisovalerate dehydrogenase E1 component subunit alpha: BCKDHA; 2-oxoisovalerate dehydrogenase E1 component subunit beta: BCKDHB.
Step 3: [Dihydrolipoyllysine-residue (2-methylpropanoyl)transferase] S-(3-methylbutanoyl)dihydrolipoyllysine <=> 3-Methylbutanoyl-CoA + Enzyme N6-(dihydrolipoyl)lysine. 3-Methylbutanoyl-CoA + Enzyme N6-(dihydrolipoyl)lysine <=> CoA + [Dihydrolipoyllysine-residue (2-methylpropanoyl)transferase] S-(3-methylbutanoyl)dihydrolipoyllysine (R04097, EC 2.3.1.168). Catalysed by 2-oxoisovalerate dehydrogenase E2 component (dihydrolipoyl transacylase): DBT (101926860).
Step 4: Enzyme N6-(dihydrolipoyl)lysine <=> Enzyme N6-(lipoyl)lysine. Reaction R07618 (DLD), as in step 6 of reaction sequence 7.
Step 5: From the product of step 3: 3-Methylbutanoyl-CoA <=> 3-Methylcrotonyl-CoA. 3-Methylbutanoyl-CoA + FAD <=> 3-Methylcrotonyl-CoA + FADH2 (R04095, EC 1.3.8.4, 1.3.8.7). Catalysed by acyl-CoA dehydrogenase: ACADM; isovaleryl-CoA dehydrogenase: IVD (102143563).
Step 6: 3-Methylcrotonyl-CoA <=> 3-Methylglutaconyl-CoA. ATP + 3-Methylcrotonyl-CoA + HCO3- <=> ADP + Orthophosphate + 3-Methylglutaconyl-CoA (R04138, EC 6.4.1.4). Catalysed by 3-methylcrotonyl-CoA carboxylase alpha subunit: MCCC1 (102116846); 3-methylcrotonyl-CoA carboxylase beta subunit: MCCC2 (102133303).
Step 7: 3-Methylglutaconyl-CoA <=> (S)-3-Hydroxy-3-methylglutaryl-CoA. (S)-3-Hydroxy-3-methylglutaryl-CoA <=> 3-Methylglutaconyl-CoA + H2O (R02085, EC 4.2.1.18). Catalysed by methylglutaconyl-CoA hydratase: AUH (102115294).
Step 8: (S)-3-Hydroxy-3-methylglutaryl-CoA <=> Acetoacetate. (S)-3-Hydroxy-3-methylglutaryl-CoA <=> Acetyl-CoA + Acetoacetate (R01360, EC 4.1.3.4). Catalysed by hydroxymethylglutaryl-CoA lyase: HMGCL (101926169), HMGCLL1 (102125219).

[Reaction sequence 16]
Step 1: 1-Phosphatidyl-D-myo-inositol <=> (GlcNAc)1 (Ino-P)1. UDP-N-acetyl-D-glucosamine + 1-Phosphatidyl-D-myo-inositol <=> UDP + G00143 (R05916, EC 2.4.1.198). Catalysed by phosphatidylinositol N-acetylglucosaminyltransferase subunit A: PIGA (102126895); phosphatidylinositol N-acetylglucosaminyltransferase subunit H: PIGH (102115418); phosphatidylinositol N-acetylglucosaminyltransferase subunit C: PIGC (141406865); phosphatidylinositol N-acetylglucosaminyltransferase subunit Q: PIGQ (101866614); phosphatidylinositol N-acetylglucosaminyltransferase subunit P: 102115090, PIGP (102131735); dolichol phosphate-mannose biosynthesis regulatory protein: DPM2 (102145099); phosphatidylinositol N-acetylglucosaminyltransferase subunit Y: PIGY (123566746).
Step 2: (GlcNAc)1 (Ino-P)1 <=> (GlcN)1 (Ino-P)1. G00143 + H2O <=> G00144 + Acetate (R05917, EC 3.5.1.89). Catalysed by N-acetylglucosaminylphosphatidylinositol deacetylase: PIGL (102118394).
Step 3: (GlcN)1 (Ino-P)1 <=> (GlcN)1 (Ino(acyl)-P)1. G00144 + Palmitoyl-CoA <=> G00145 + CoA (R05918, EC 2.3.-.-). Catalysed by glucosaminylphosphatidylinositol acyltransferase: PIGW (102130804).
Step 4: (GlcN)1 (Ino(acyl)-P)1 <=> (GlcN)1 (Ino(acyl)-P)1 (Man)1. Dolichyl phosphate D-mannose + G00145 <=> Dolichyl phosphate + G00146 (R05919, EC 2.4.1.-). Catalysed by GPI mannosyltransferase 1 subunit M: PIGM (101867401); GPI mannosyltransferase 1 subunit X: PIGX (102115957).
Step 5: (GlcN)1 (Ino(acyl)-P)1 (Man)1 <=> (GlcN)1 (Ino(acyl)-P)1 (Man)2. G00146 + Dolichyl phosphate D-mannose <=> G13128 + Dolichyl phosphate (R12350, EC 2.4.1.-). Catalysed by GPI mannosyltransferase 2: PIGV (101925678).
Step 6: (GlcN)1 (Ino(acyl)-P)1 (Man)2 <=> (GlcN)1 (Ino(acyl)-P)1 (Man)2 (EtN)1 (P)1. G13128 + Phosphatidylethanolamine <=> G00148 + 1,2-Diacyl-sn-glycerol (R12351, EC 2.7.-.-). Catalysed by GPI ethanolamine phosphate transferase 1: PIGN (102142812).
Step 7: (GlcN)1 (Ino(acyl)-P)1 (Man)2 (EtN)1 (P)1 <=> (GlcN)1 (Ino(acyl)-P)1 (Man)3 (EtN)1 (P)1. Dolichyl phosphate D-mannose + G00148 <=> Dolichyl phosphate + G00149 (R05922, EC 2.4.1.-). Catalysed by GPI mannosyltransferase 3: PIGB (102146591).
Step 8: (GlcN)1 (Ino(acyl)-P)1 (Man)3 (EtN)1 (P)1 <=> (GlcN)1 (Ino(acyl)-P)1 (Man)3 (EtN)2 (P)2. Phosphatidylethanolamine + G00149 <=> 1,2-Diacyl-sn-glycerol + G13044 (R08107, EC 2.7.-.-). Catalysed by GPI ethanolamine phosphate transferase 2/3 subunit F: PIGF (102123671); GPI ethanolamine phosphate transferase 3 subunit O: PIGO (102124499).
Step 9: (GlcN)1 (Ino(acyl)-P)1 (Man)3 (EtN)2 (P)2 <=> (GlcN)1 (Ino(acyl)-P)1 (Man)3 (EtN)3 (P)3. Phosphatidylethanolamine + G13044 <=> 1,2-Diacyl-sn-glycerol + G13152 (R12702, EC 2.7.-.-). Catalysed by GPI ethanolamine phosphate transferase 2/3 subunit F: PIGF; ethanolamine phosphate transferase 2 subunit G: PIGG (102143659).

[Reaction sequence 17]
Step 1: Oxaloacetate <=> Phosphoenolpyruvate. GTP + Oxaloacetate <=> GDP + Phosphoenolpyruvate + CO2 (R00431, EC 4.1.1.32). Catalysed by phosphoenolpyruvate carboxykinase (GTP): PCK1 (102134909), PCK2 (102135856). Alternatively: ITP + Oxaloacetate <=> IDP + Phosphoenolpyruvate + CO2 (R00726, EC 4.1.1.32). Catalysed by phosphoenolpyruvate carboxykinase (GTP): PCK1, PCK2.
Step 2: Phosphoenolpyruvate <=> 2-Phospho-D-glycerate. Reaction R00658 (ENO1, 102130971, ENO2, ENO3, ENO4), as in step 9 of reaction sequence 9.
Step 3: 2-Phospho-D-glycerate <=> 3-Phospho-D-glycerate. Reaction R01518 (PGAM1, PGAM2, 102123383, 102124145, 102131932, 102134461, 141409705, BPGM), as in step 8 of reaction sequence 9.
Step 4: 3-Phospho-D-glycerate <=> 3-Phospho-D-glyceroyl phosphate. Reaction R01512 (PGK2, 102116859, PGK1, 102144820), as in step 7 of reaction sequence 9.
Step 5: 3-Phospho-D-glyceroyl phosphate <=> D-Glyceraldehyde 3-phosphate. Reaction R01061 (102139491, GAPDH, GAPDHS), as in step 6 of reaction sequence 9.
Step 6: D-Glyceraldehyde 3-phosphate <=> Glycerone phosphate. Reaction R01015 (102120757, TPI1), as in step 5 of reaction sequence 9.
Step 7: Glycerone phosphate + D-Glyceraldehyde 3-phosphate <=> D-Fructose 1,6-bisphosphate. Reaction R01068 (ALDOC, ALDOA, ALDOB, 102138258), as in step 4 of reaction sequence 9.
Step 8: D-Fructose 1,6-bisphosphate <=> D-Fructose 6-phosphate. D-Fructose 1,6-bisphosphate + H2O <=> D-Fructose 6-phosphate + Orthophosphate (R00762, EC 3.1.3.11). Catalysed by fructose-1,6-bisphosphatase I: FBP1 (102141498), FBP2 (102142152).

[Reaction sequence 18]
Step 1: UDP-glucose <=> UDP-glucuronate. UDP-glucose + H2O + 2 NAD+ <=> UDP-glucuronate + 2 NADH + 2 H+ (R00286, EC 1.1.1.22). Catalysed by UDPglucose 6-dehydrogenase: UGDH (102116892).
Step 2: UDP-glucuronate <=> beta-D-Glucuronoside. UDP-glucuronate + ROH <=> UDP + beta-D-Glucuronoside (R01383, EC 2.4.1.17). Catalysed by glucuronosyltransferase: 102118731, UGT2B4 (102121904), 102123935, UGT2A3 (102124844), UGT2B23 (102125239), 102126139, 102127013, UGT2B20 (102128580), 102134578, UGT1A8 (107126974), UGT1A9 (107126976), UGT1A3 (107126977), UGT1A6 (110006326), 123567991, 123567992, 135964442, 135966642.
Step 3: beta-D-Glucuronoside <=> D-Glucuronate. H2O + beta-D-Glucuronoside <=> D-Glucuronate + Alcohol (R01478, EC 3.2.1.31). Catalysed by beta-glucuronidase: GUSB (102142959), 135970120; klotho: KL (102115572).
Step 4: D-Glucuronate <=> L-Gulonate. L-Gulonate + NADP+ <=> D-Glucuronate + NADPH + H+ (R01481, EC 1.1.1.2). Catalysed by alcohol dehydrogenase (NADP+): AKR1A1 (102143796).
Step 5: L-Gulonate <=> 3-Dehydro-L-gulonate. L-Gulonate + NAD+ <=> 3-Dehydro-L-gulonate + NADH + H+ (R02640, EC 1.1.1.45). Catalysed by L-gulonate 3-dehydrogenase: CRYL1 (102126962).
Step 6: 3-Dehydro-L-gulonate <=> L-Xylulose. 3-Dehydro-L-gulonate <=> L-Xylulose + CO2 (R01905, EC 4.1.1.34). Catalysed by dehydro-L-gulonate decarboxylase: BKGD (102130246).
Step 7: L-Xylulose <=> Xylitol. Xylitol + NADP+ <=> L-Xylulose + NADPH + H+ (R01904, EC 1.1.1.10). Catalysed by L-xylulose reductase: DCXR (101926453).
Step 8: Xylitol <=> D-Xylulose. Xylitol + NAD+ <=> D-Xylulose + NADH + H+ (R01896, EC 1.1.1.14). Catalysed by L-iditol 2-dehydrogenase: SORD (101865740).
Step 9: D-Xylulose <=> D-Xylulose 5-phosphate. ATP + D-Xylulose <=> ADP + D-Xylulose 5-phosphate (R01639, EC 2.7.1.17). Catalysed by xylulokinase: XYLB (102117312).

[Reaction sequence 19]
Step 1: (GlcNAc)3 (Man)5 (Asn)1 <=> (GlcNAc)3 (Man)3 (Asn)1. G00013 + 2 H2O <=> G00014 + 2 alpha-D-Mannose (R05984, EC 3.2.1.114). Catalysed by alpha-mannosidase II: MAN2A1 (101865831), MAN2A2 (102118107).
Step 2: (GlcNAc)3 (Man)3 (Asn)1 <=> (GlcNAc)4 (Man)3 (Asn)1. UDP-N-acetyl-D-glucosamine + G00014 <=> UDP + G00015 (R05985, EC 2.4.1.143). Catalysed by alpha-1,6-mannosyl-glycoprotein beta-1,2-N-acetylglucosaminyltransferase: MGAT2 (101866719).
Step 3: (GlcNAc)4 (Man)3 (Asn)1 <=> (GlcNAc)5 (Man)3 (Asn)1. UDP-N-acetyl-D-glucosamine + G00015 <=> UDP + G00019 (R05986, EC 2.4.1.144). Catalysed by beta-1,4-mannosyl-glycoprotein beta-1,4-N-acetylglucosaminyltransferase: MGAT3 (102119319).
Step 4: From the product of step 2: (GlcNAc)4 (Man)3 (Asn)1 <=> (GlcNAc)5 (Man)3 (Asn)1. UDP-N-acetyl-D-glucosamine + G00015 <=> UDP + G00020 (R05987, EC 2.4.1.145). Catalysed by alpha-1,3-mannosylglycoprotein beta-1,4-N-acetylglucosaminyltransferase A/B: MGAT4A (101866133), MGAT4B (102143163), MGAT4D (102146807).
Step 5: (GlcNAc)5 (Man)3 (Asn)1 <=> (GlcNAc)6 (Man)3 (Asn)1. UDP-N-acetyl-D-glucosamine + G00020 <=> UDP + G00021 (R05991, EC 2.4.1.155). Catalysed by alpha-1,3(6)-mannosylglycoprotein beta-1,6-N-acetyl-glucosaminyltransferase: MGAT5 (102123398); mannosyl alpha-1,6-glycoprotein beta-1,6-N-acetyl-glucosaminyltransferase, isozyme B: MGAT5B (102137306).
Step 6: (GlcNAc)6 (Man)3 (Asn)1 <=> (GlcNAc)7 (Man)3 (Asn)1. UDP-N-acetyl-D-glucosamine + G00021 <=> UDP + G00022 (R05992, EC 2.4.1.201). Catalysed by alpha-1,3-mannosylglycoprotein beta-1,4-N-acetylglucosaminyltransferase C: MGAT4C (101866242), 102131925.
Step 7: From the product of step 2: (GlcNAc)4 (Man)3 (Asn)1 <=> Core fucose. GDP-L-fucose + G00015 <=> GDP + Core fucose (R05988, EC 2.4.1.68). Catalysed by glycoprotein 6-alpha-L-fucosyltransferase: FUT8 (101865484).
Step 8: Core fucose <=> (Gal)2 (GlcNAc)4 (LFuc)1 (Man)3 (Asn)1. 2 UDP-D-galactose + Core fucose <=> 2 UDP + G00017 (R05989, EC 2.4.1.38). Catalysed by beta-1,4-galactosyltransferase 1: B4GALT1 (102131044); beta-1,4-galactosyltransferase 2: B4GALT2 (135966144); beta-1,4-galactosyltransferase 3: B4GALT3 (102123574).
Step 9: (Gal)2 (GlcNAc)4 (LFuc)1 (Man)3 (Asn)1 <=> DS 3. 2 CMP-N-acetylneuraminate + G00017 <=> 2 CMP + DS 3 (R05990, EC 2.4.3.1). Catalysed by beta-galactoside alpha-2,6-sialyltransferase (sialyltransferase 1): ST6GAL1 (102121444).

[Reaction sequence 20]
Step 1: AMP <=> IMP. AMP + H2O <=> IMP + Ammonia (R00181, EC 3.5.4.6). Catalysed by AMP deaminase: AMPD2 (101866457), AMPD3 (102137521), AMPD1 (102140422).
Step 2: IMP <=> Inosine. IMP + H2O <=> Inosine + Orthophosphate (R01126, EC 3.1.3.5). Catalysed by 5'-nucleotidase: NT5C1B (101925390), NT5C2 (101926720), NT5DC4 (102116523), NT5C1A (102132970), NT5M (102133345), NT5C (102144607); 5'-nucleotidase: NT5E (102114976).
Step 3: From the substrate of step 1: AMP <=> Adenosine. AMP + H2O <=> Adenosine + Orthophosphate (R00183, EC 3.1.3.5). Catalysed by 5'-nucleotidase: NT5C1B, NT5C2, NT5DC4, NT5C1A, NT5M, NT5C; 5'-nucleotidase: NT5E.
Step 4: Adenosine <=> Inosine. Adenosine + H2O <=> Inosine + Ammonia (R01560, EC 3.5.4.4). Catalysed by adenosine deaminase: ADA (102137458); purine-nucleoside/S-methyl-5'-thioadenosine phosphorylase / adenosine deaminase: LACC1; adenosine deaminase CECR1: ADA2 (102114954).
Step 5: Inosine <=> Hypoxanthine. Inosine + Orthophosphate <=> Hypoxanthine + alpha-D-Ribose 1-phosphate (R01863, EC 2.4.2.1). Catalysed by purine-nucleoside phosphorylase: 102130213, PNP (102146459); purine-nucleoside/S-methyl-5'-thioadenosine phosphorylase / adenosine deaminase: LACC1.
Step 6: Hypoxanthine <=> Xanthine. Hypoxanthine + NAD+ + H2O <=> Xanthine + NADH + H+ (R01768, EC 1.17.1.4). Catalysed by xanthine dehydrogenase/oxidase: XDH (102116275). Alternatively: Hypoxanthine + Oxygen + H2O <=> Xanthine + Hydrogen peroxide (R01769, EC 1.17.3.2). Catalysed by xanthine dehydrogenase/oxidase: XDH.
Step 7: Xanthine <=> Urate. Xanthine + NAD+ + H2O <=> Urate + NADH + H+ (R02103, EC 1.17.1.4). Catalysed by xanthine dehydrogenase/oxidase: XDH. Alternatively: Xanthine + H2O + Oxygen <=> Urate + Hydrogen peroxide (R02107, EC 1.17.3.2). Catalysed by xanthine dehydrogenase/oxidase: XDH.

[Reaction sequence 21]
Step 1: ADP <=> dADP. dADP + Thioredoxin disulfide + H2O <=> Thioredoxin + ADP (R02017, EC 1.17.4.1). Catalysed by ribonucleoside-diphosphate reductase subunit M1: RRM1 (102131278); ribonucleoside-diphosphate reductase subunit M2: RRM2 (101865103), RRM2B (101865579).
Step 2: dADP <=> dATP. ATP + dADP <=> ADP + dATP (R01137, EC 2.7.4.6). Catalysed by nucleoside-diphosphate kinase: NME7 (101866559), NME1 (101925770), 102125550, NME3 (102132753), NME6 (102139844), 102141837, NME4 (102145152); adenylate/nucleoside-diphosphate kinase: AK9 (102141681).
Step 3: New starting compound: GDP <=> dGDP. dGDP + Thioredoxin disulfide + H2O <=> GDP + Thioredoxin (R02019, EC 1.17.4.1). Catalysed by ribonucleoside-diphosphate reductase subunit M1: RRM1; ribonucleoside-diphosphate reductase subunit M2: RRM2, RRM2B.
Step 4: dGDP <=> dGTP. ATP + dGDP <=> ADP + dGTP (R01857, EC 2.7.4.6). Catalysed by nucleoside-diphosphate kinase: NME7, NME1, 102125550, NME3, NME6, 102141837, NME4; adenylate/nucleoside-diphosphate kinase: AK9.
Step 5: New starting compound: CDP <=> dCDP. dCDP + Thioredoxin disulfide + H2O <=> Thioredoxin + CDP (R02024, EC 1.17.4.1). Catalysed by ribonucleoside-diphosphate reductase subunit M1: RRM1; ribonucleoside-diphosphate reductase subunit M2: RRM2, RRM2B.
Step 6: dCDP <=> dCTP. ATP + dCDP <=> ADP + dCTP (R02326, EC 2.7.4.6). Catalysed by nucleoside-diphosphate kinase: NME7, NME1, 102125550, NME3, NME6, 102141837, NME4; adenylate/nucleoside-diphosphate kinase: AK9.
Step 7: New starting compound: UDP <=> dUDP. dUDP + Thioredoxin disulfide + H2O <=> Thioredoxin + UDP (R02018, EC 1.17.4.1). Catalysed by ribonucleoside-diphosphate reductase subunit M1: RRM1; ribonucleoside-diphosphate reductase subunit M2: RRM2, RRM2B.
Step 8: dUDP <=> dUTP. ATP + dUDP <=> ADP + dUTP (R02331, EC 2.7.4.6). Catalysed by nucleoside-diphosphate kinase: NME7, NME1, 102125550, NME3, NME6, 102141837, NME4; adenylate/nucleoside-diphosphate kinase: AK9.

[Reaction sequence 22 (genes listed for only part of it)]
Step 1: Heparan sulfate <=> (GlcA)2 (GlcN)1 (GlcNAc)1 (LIdoA)1 (S)4. Heparan sulfate + H2O <=> Heparan sulfate + G13034 (R07811, EC 3.2.1.166, 3.2.1.-). Catalysed by heparanase: HPSE (102123028); heparanase 2: HPSE2 (102138349).
Step 2: (GlcA)2 (GlcN)1 (GlcNAc)1 (LIdoA)1 (S)4 <=> (GlcA)2 (GlcN)1 (GlcNAc)1 (LIdoA)1 (S)3. G13034 + H2O <=> G13035 + Sulfate (R07812, EC 3.1.6.13). Catalysed by iduronate 2-sulfatase: IDS (102137236).
Step 3: (GlcA)2 (GlcN)1 (GlcNAc)1 (LIdoA)1 (S)3 <=> (GlcA)2 (GlcN)1 (GlcNAc)1 (S)3. G13035 + H2O <=> G13036 + L-Iduronic acid (R07813, EC 3.2.1.76). Catalysed by L-iduronidase: IDUA (102116889).
Step 4: (GlcA)2 (GlcN)1 (GlcNAc)1 (S)3 <=> (GlcA)2 (GlcN)1 (GlcNAc)1 (S)2. G13036 + H2O <=> G13037 + Sulfate (R07814, EC 3.10.1.1). Catalysed by N-sulfoglucosamine sulfohydrolase: SGSH (102142565).
Step 5: (GlcA)2 (GlcN)1 (GlcNAc)1 (S)2 <=> (GlcA)2 (GlcNAc)2 (S)2. Acetyl-CoA + G13037 <=> CoA + G13038 (R07815, EC 2.3.1.78). Catalysed by heparan-alpha-glucosaminide N-acetyltransferase: HGSNAT (102129964).
Step 6: (GlcA)2 (GlcNAc)2 (S)2 <=> (GlcA)2 (GlcNAc)1 (S)2. G13038 + H2O <=> G13039 + N-Acetyl-D-glucosamine (R07816, EC 3.2.1.50). Catalysed by alpha-N-acetylglucosaminidase: NAGLU (102121696).
Step 7: (GlcA)2 (GlcNAc)1 (S)2 <=> (GlcA)2 (GlcNAc)1 (S)1. Reaction R07817. No gene is listed for this step.
Step 8: (GlcA)2 (GlcNAc)1 (S)1 <=> (GlcA)1 (GlcNAc)1 (S)1. G13040 + H2O <=> G09660 + D-Glucuronate (R07818, EC 3.2.1.31). Catalysed by beta-glucuronidase: GUSB, 135970120.
Step 9: (GlcA)1 (GlcNAc)1 (S)1 <=> (GlcA)1 (GlcNAc)1. G09660 + H2O <=> G02632 + Sulfate (R07819, EC 3.1.6.14). Catalysed by N-acetylglucosamine-6-sulfatase: GNS (102145903).

[Reaction sequence 23]
Step 1: (6Z,9Z,12Z,15Z,18Z,21Z)-Tetracosahexaenoyl-CoA => (2E,6Z,9Z,12Z,15Z,18Z,21Z)-Tetracosaheptaenoyl-CoA. (6Z,9Z,12Z,15Z,18Z,21Z)-Tetracosahexaenoyl-CoA + Oxygen <=> (2E,6Z,9Z,12Z,15Z,18Z,21Z)-Tetracosaheptaenoyl-CoA + Hydrogen peroxide (R07934, EC 1.3.3.6). Catalysed by acyl-CoA oxidase: ACOX3, ACOX1.

The pathway described above: Metabolic pathways - Macaca fascicularis (crab-eating macaque)
KEGG pathway mcf01100
